One subsystem of ST32111_grampos_2022gapclosed (jeremymchacon/comets_protocols), a genome-scale metabolic model of an organism or community that the file does not name: 114 reactions and 61 genes.
The model file names no subsystems; reactions are grouped by the subsystem or pathway that their identifiers have in BiGG, VMH, KEGG or MetaCyc, so a group may be only a fragment of its pathway.

1. 3-oxoacyl-[acyl-carrier-protein] reductase (n-C4:0), EC 1.1.1.100
   Acetoacetyl-ACP + H+ + NADPH <=> (3R)-3-Hydroxyacyl-[acyl-carrier protein] + NADP+  (cytosol)
   Genes: G_ST2785557710 or ST2785558717 or ST2785559087 or ST2785559871 or ST2785560633

2. 3-hydroxyacyl-[acyl-carrier-protein] dehydratase (n-C4:0), EC 4.2.1.58
   (3R)-3-Hydroxyacyl-[acyl-carrier protein] => But-2-enoyl-[acyl-carrier protein] + H2O  (cytosol)

3. Enoyl-[acyl-carrier-protein] reductase (NADH) (n-C4:0), EC 2.3.1.-
   But-2-enoyl-[acyl-carrier protein] + H+ + NADH => Butyryl-ACP (n-C4:0ACP) + NAD+  (cytosol)
   Genes: ST2785558034

4. 3-oxoacyl-[acyl-carrier-protein] synthase (n-C6:0), EC 2.3.1.86
   Butyryl-ACP (n-C4:0ACP) + H+ + Malonyl-[acyl-carrier protein] => 3-Oxohexanoyl-[acyl-carrier protein] + Acyl carrier protein + CO2  (cytosol)
   Genes: G_ST2785553347 or ST2785555054 or ST2785555883 or ST2785557627

5. 3-oxoacyl-[acyl-carrier-protein] reductase (n-C6:0), EC 2.3.1.86
   3-Oxohexanoyl-[acyl-carrier protein] + H+ + NADPH <=> (R)-3-Hydroxyhexanoyl-[acyl-carrier protein] + NADP+  (cytosol)
   Genes: G_ST2785557710 or ST2785558717 or ST2785559087 or ST2785559871 or ST2785560633

6. 3-hydroxyacyl-[acyl-carrier-protein] dehydratase (n-C6:0), EC 4.2.1.59
   (R)-3-Hydroxyhexanoyl-[acyl-carrier protein] => H2O + Trans-Hex-2-enoyl-[acyl-carrier protein]  (cytosol)

7. Enoyl-[acyl-carrier-protein] reductase (NADH) (n-C6:0), EC 2.3.1.-
   H+ + NADH + Trans-Hex-2-enoyl-[acyl-carrier protein] => Hexanoyl-ACP (n-C6:0ACP) + NAD+  (cytosol)
   Genes: ST2785558034

8. 3-oxoacyl-[acyl-carrier-protein] synthase (n-C8:0), EC 2.3.1.86
   H+ + Hexanoyl-ACP (n-C6:0ACP) + Malonyl-[acyl-carrier protein] => 3-Oxooctanoyl-[acyl-carrier protein] + Acyl carrier protein + CO2  (cytosol)
   Genes: G_ST2785553347 or ST2785555054 or ST2785555883 or ST2785557627

9. 3-oxoacyl-[acyl-carrier-protein] reductase (n-C8:0), EC 2.3.1.86
   3-Oxooctanoyl-[acyl-carrier protein] + H+ + NADPH <=> (R)-3-Hydroxyoctanoyl-[acyl-carrier protein] + NADP+  (cytosol)
   Genes: G_ST2785557710 or ST2785558717 or ST2785559087 or ST2785559871 or ST2785560633

10. 3-hydroxyacyl-[acyl-carrier-protein] dehydratase (n-C8:0), EC 4.2.1.59
   (R)-3-Hydroxyoctanoyl-[acyl-carrier protein] => H2O + Trans-Oct-2-enoyl-[acyl-carrier protein]  (cytosol)

11. Enoyl-[acyl-carrier-protein] reductase (NADH) (n-C8:0), EC 2.3.1.-
   H+ + NADH + Trans-Oct-2-enoyl-[acyl-carrier protein] => NAD+ + Octanoyl-ACP (n-C8:0ACP)  (cytosol)
   Genes: ST2785558034

12. 3-oxoacyl-[acyl-carrier-protein] synthase (n-C10:0), EC 2.3.1.86
   H+ + Malonyl-[acyl-carrier protein] + Octanoyl-ACP (n-C8:0ACP) => 3-Oxodecanoyl-[acyl-carrier protein] + Acyl carrier protein + CO2  (cytosol)
   Genes: G_ST2785553347 or ST2785555054 or ST2785555883 or ST2785557627

13. 3-oxoacyl-[acyl-carrier-protein] reductase (n-C10:0), EC 2.3.1.86
   3-Oxodecanoyl-[acyl-carrier protein] + H+ + NADPH <=> (R)-3-Hydroxydecanoyl-[acyl-carrier protein] + NADP+  (cytosol)
   Genes: G_ST2785557710 or ST2785558717 or ST2785559087 or ST2785559871 or ST2785560633

14. 3-hydroxyacyl-[acyl-carrier-protein] dehydratase (n-C10:0), EC 4.2.1.59
   (R)-3-Hydroxydecanoyl-[acyl-carrier protein] => H2O + Trans-Dec-2-enoyl-[acyl-carrier protein]  (cytosol)

15. Enoyl-[acyl-carrier-protein] reductase (NADH) (n-C10:0), EC 2.3.1.-
   H+ + NADH + Trans-Dec-2-enoyl-[acyl-carrier protein] => Decanoyl-ACP (n-C10:0ACP) + NAD+  (cytosol)
   Genes: ST2785558034

16. 3-oxoacyl-[acyl-carrier-protein] synthase (n-C12:0), EC 2.3.1.86
   Decanoyl-ACP (n-C10:0ACP) + H+ + Malonyl-[acyl-carrier protein] => 3-Oxododecanoyl-[acyl-carrier protein] + Acyl carrier protein + CO2  (cytosol)
   Genes: G_ST2785553347 or ST2785555054 or ST2785555883 or ST2785557627

17. 3-oxoacyl-[acyl-carrier-protein] reductase (n-C12:0), EC 2.3.1.86
   3-Oxododecanoyl-[acyl-carrier protein] + H+ + NADPH <=> (R)-3-Hydroxydodecanoyl-[acyl-carrier protein] + NADP+  (cytosol)
   Genes: G_ST2785557710 or ST2785558717 or ST2785559087 or ST2785559871 or ST2785560633

18. 3-hydroxyacyl-[acyl-carrier-protein] dehydratase (n-C12:0), EC 4.2.1.59
   (R)-3-Hydroxydodecanoyl-[acyl-carrier protein] => H2O + Trans-Dodec-2-enoyl-[acyl-carrier protein]  (cytosol)

19. Enoyl-[acyl-carrier-protein] reductase (NADH) (n-C12:0), EC 2.3.1.-
   H+ + NADH + Trans-Dodec-2-enoyl-[acyl-carrier protein] => Dodecanoyl-ACP (n-C12:0ACP) + NAD+  (cytosol)
   Genes: ST2785558034

20. 3-oxoacyl-[acyl-carrier-protein] synthase (n-C14:0), EC 2.3.1.86
   Dodecanoyl-ACP (n-C12:0ACP) + H+ + Malonyl-[acyl-carrier protein] => 3-Oxotetradecanoyl-[acyl-carrier protein] + Acyl carrier protein + CO2  (cytosol)
   Genes: G_ST2785553347 or ST2785555054 or ST2785555883 or ST2785557627

21. 3-oxoacyl-[acyl-carrier-protein] reductase (n-C14:0), EC 2.3.1.86
   3-Oxotetradecanoyl-[acyl-carrier protein] + H+ + NADPH <=> (R)-3-Hydroxytetradecanoyl-[acyl-carrier protein] + NADP+  (cytosol)
   Genes: G_ST2785557710 or ST2785558717 or ST2785559087 or ST2785559871 or ST2785560633

22. 3-hydroxyacyl-[acyl-carrier-protein] dehydratase (n-C14:0), EC 4.2.1.59
   (R)-3-Hydroxytetradecanoyl-[acyl-carrier protein] => H2O + Trans-Tetradec-2-enoyl-[acyl-carrier protein]  (cytosol)

23. Enoyl-[acyl-carrier-protein] reductase (NADH) (n-C14:0), EC 2.3.1.-
   H+ + NADH + Trans-Tetradec-2-enoyl-[acyl-carrier protein] => Myristoyl-ACP (n-C14:0ACP) + NAD+  (cytosol)
   Genes: ST2785558034

24. 3-oxoacyl-[acyl-carrier-protein] synthase (n-C16:0), EC 2.3.1.86
   H+ + Malonyl-[acyl-carrier protein] + Myristoyl-ACP (n-C14:0ACP) => 3-Oxohexadecanoyl-[acyl-carrier protein] + Acyl carrier protein + CO2  (cytosol)
   Genes: G_ST2785553347 or ST2785555054 or ST2785555883 or ST2785557627

25. 3-oxoacyl-[acyl-carrier-protein] reductase (n-C16:0), EC 2.3.1.86
   3-Oxohexadecanoyl-[acyl-carrier protein] + H+ + NADPH <=> R-3-hydroxypalmitoyl-[acyl-carrier protein] + NADP+  (cytosol)
   Genes: G_ST2785557710 or ST2785558717 or ST2785559087 or ST2785559871 or ST2785560633

26. 3-hydroxyacyl-[acyl-carrier-protein] dehydratase (n-C16:0), EC 4.2.1.59
   R-3-hydroxypalmitoyl-[acyl-carrier protein] => H2O + Trans-Hexadec-2-enoyl-[acyl-carrier protein]  (cytosol)

27. Enoyl-[acyl-carrier-protein] reductase (NADH) (n-C16:0), EC 1.3.1.9
   H+ + NADH + Trans-Hexadec-2-enoyl-[acyl-carrier protein] => NAD+ + Palmitoyl-ACP (n-C16:0ACP)  (cytosol)
   Genes: ST2785558034

28. 3-oxoacyl-[acyl-carrier-protein] synthase (n-C18:0), EC 2.3.1.41
   H+ + Malonyl-[acyl-carrier protein] + Palmitoyl-ACP (n-C16:0ACP) => 3-Oxooctadecanoyl-[acyl-carrier protein] + Acyl carrier protein + CO2  (cytosol)
   Genes: G_ST2785553347 or ST2785555054 or ST2785555883 or ST2785557627

29. 3-oxoacyl-[acyl-carrier-protein] reductase (n-C18:0), EC 1.1.1.100
   3-Oxooctadecanoyl-[acyl-carrier protein] + H+ + NADPH <=> (R)-3-Hydroxyoctadecanoyl-[acyl-carrier protein] + NADP+  (cytosol)
   Genes: G_ST2785557710 or ST2785558717 or ST2785559087 or ST2785559871 or ST2785560633

30. 3-hydroxyacyl-[acyl-carrier-protein] dehydratase (n-C18:0), EC 4.2.1.61
   (R)-3-Hydroxyoctadecanoyl-[acyl-carrier protein] => H2O + Trans-octadec-2-enoyl-[acyl-carrier protein]  (cytosol)

31. Enoyl-[acyl-carrier-protein] reductase (NADH) (n-C18:0), EC 1.3.1.9
   H+ + NADH + Trans-octadec-2-enoyl-[acyl-carrier protein] => NAD+ + Octadecanoyl-ACP (n-C18:0ACP)  (cytosol)
   Genes: ST2785558034

32. Acyl-[acyl-carrier-protein] synthetase (n-C14:0), EC 6.2.1.20
   Acyl carrier protein + ATP + Tetradecanoate (n-C14:0) => AMP + Myristoyl-ACP (n-C14:0ACP) + Diphosphate  (cytosol)
   Genes: G_ST2785553822 or ST2785555910 or ST2785557628

33. Fatty-acyl-ACP hydrolase, EC 3.1.2.14
   H2O + Myristoyl-ACP (n-C14:0ACP) => Acyl carrier protein + H+ + Tetradecanoate (n-C14:0)  (cytosol)
   Genes: ST2785555695

34. Acyl-[acyl-carrier-protein] synthetase  (n-C14:1), EC 6.2.1.20
   Acyl carrier protein + ATP + Tetradecenoate (n-C14:1) => AMP + Diphosphate + Cis-tetradec-7-enoyl-[acyl-carrier protein] (n-C14:1)  (cytosol)
   Genes: G_ST2785553822 or ST2785555910 or ST2785557628

35. 3-oxoacyl-[acyl-carrier-protein] synthase (n-C16:1), EC 2.3.1.41
   H+ + Malonyl-[acyl-carrier protein] + Cis-tetradec-7-enoyl-[acyl-carrier protein] (n-C14:1) => 3-oxo-cis-palm-9-eoyl-[acyl-carrier protein] + Acyl carrier protein + CO2  (cytosol)
   Genes: G_ST2785555054 or ST2785555883 or ST2785557627

36. 3-oxoacyl-[acyl-carrier-protein] reductase (n-C16:1), EC 1.1.1.100
   3-oxo-cis-palm-9-eoyl-[acyl-carrier protein] + H+ + NADPH => (R)-3-hydroxy-cis-palm-9-eoyl-[acyl-carrier protein] + NADP+  (cytosol)
   Genes: G_ST2785557710 or ST2785558717 or ST2785559087 or ST2785559871 or ST2785560633

37. 3-hydroxyacyl-[acyl-carrier-protein] dehydratase (n-C16:1), EC 4.2.1.61
   (R)-3-hydroxy-cis-palm-9-eoyl-[acyl-carrier protein] => H2O + Trans-3-cis-9-palmitoleoyl-[acyl-carrier protein]  (cytosol)

38. Enoyl-[acyl-carrier-protein] reductase (NADH) (n-C16:1), EC 1.3.1.9
   H+ + NADH + Trans-3-cis-9-palmitoleoyl-[acyl-carrier protein] => Cis-hexadec-9-enoyl-[acyl-carrier protein] (n-C16:1) + NAD+  (cytosol)
   Genes: ST2785558034

39. 3-oxoacyl-[acyl-carrier-protein] synthase (n-C18:1), EC 2.3.1.179
   H+ + Cis-hexadec-9-enoyl-[acyl-carrier protein] (n-C16:1) + Malonyl-[acyl-carrier protein] => 3-oxo-cis-vacc-11-enoyl-[acyl-carrier protein] + Acyl carrier protein + CO2  (cytosol)
   Genes: G_ST2785553347 or ST2785555054 or ST2785555883 or ST2785557627

40. 3-oxoacyl-[acyl-carrier-protein] reductase (n-C18:1), EC 1.1.1.100
   3-oxo-cis-vacc-11-enoyl-[acyl-carrier protein] + H+ + NADPH => (R)-3-hydroxy-cis-vacc-11-enoyl-[acyl-carrier protein] + NADP+  (cytosol)
   Genes: G_ST2785557710 or ST2785558717 or ST2785559087 or ST2785559871 or ST2785560633

41. 3-hydroxyacyl-[acyl-carrier-protein] dehydratase (n-C18:1), EC 4.2.1.61
   (R)-3-hydroxy-cis-vacc-11-enoyl-[acyl-carrier protein] => H2O + Trans-3-cis-11-vacceoyl-[acyl-carrier protein]  (cytosol)

42. Enoyl-[acyl-carrier-protein] reductase (NADH) (n-C18:1), EC 1.3.1.9
   H+ + NADH + Trans-3-cis-11-vacceoyl-[acyl-carrier protein] => NAD+ + Cis-octadec-11-enoyl-[acyl-carrier protein] (n-C18:1)  (cytosol)
   Genes: ST2785558034

43. Acyl-[acyl-carrier-protein] synthetase  (n-C16:0), EC 6.2.1.20
   Acyl carrier protein + ATP + Hexadecanoate (n-C16:0) => AMP + Palmitoyl-ACP (n-C16:0ACP) + Diphosphate  (cytosol)
   Genes: G_ST2785553822 or ST2785555910 or ST2785557628

44. Fatty-acyl-ACP hydrolase, EC 3.1.2.14
   H2O + Palmitoyl-ACP (n-C16:0ACP) => Acyl carrier protein + H+ + Hexadecanoate (n-C16:0)  (cytosol)
   Genes: ST2785555695

45. Acyl-[acyl-carrier-protein] synthetase  (n-C16:1)
   Acyl carrier protein + ATP + Hexadecenoate (n-C16:1) => AMP + Cis-hexadec-9-enoyl-[acyl-carrier protein] (n-C16:1) + Diphosphate  (cytosol)
   Genes: G_ST2785553822 or ST2785555910 or ST2785557628

46. Fatty-acyl-ACP hydrolase, EC 3.1.2.14
   H2O + Cis-hexadec-9-enoyl-[acyl-carrier protein] (n-C16:1) => Acyl carrier protein + H+ + Hexadecenoate (n-C16:1)  (cytosol)
   Genes: ST2785555695

47. Acyl-[acyl-carrier-protein] synthetase  (n-C18:1)
   Acyl carrier protein + ATP + Octadecenoate (n-C18:1) => AMP + Cis-octadec-11-enoyl-[acyl-carrier protein] (n-C18:1) + Diphosphate  (cytosol)
   Genes: G_ST2785553822 or ST2785555910 or ST2785557628

48. Acyl-[acyl-carrier-protein] synthetase  (n-C18:0), EC 6.2.1.20
   Acyl carrier protein + ATP + Octadecanoate (n-C18:0) => AMP + Octadecanoyl-ACP (n-C18:0ACP) + Diphosphate  (cytosol)
   Genes: G_ST2785553822 or ST2785555910 or ST2785557628

49. Acyl-[acyl-carrier-protein] synthetase  (n-C12:0), EC 6.2.1.
   Acyl carrier protein + ATP + Dodecanoate (n-C12:0) => AMP + Dodecanoyl-ACP (n-C12:0ACP) + Diphosphate  (cytosol)
   Genes: G_ST2785553822 or ST2785555910 or ST2785557628

50. Fatty-acyl-ACP hydrolase, EC 3.1.2.21
   Dodecanoyl-ACP (n-C12:0ACP) + H2O => Acyl carrier protein + Dodecanoate (n-C12:0) + H+  (cytosol)
   Genes: ST2785555695

51. Acyl-[acyl-carrier-protein] synthetase  (n-C10:0), EC 6.2.1.20
   Acyl carrier protein + ATP + Decanoate (n-C10:0) => AMP + Decanoyl-ACP (n-C10:0ACP) + Diphosphate  (cytosol)
   Genes: G_ST2785553822 or ST2785555910 or ST2785557628

52. Acyl-[acyl-carrier-protein] synthetase  (n-C8:0), EC 6.2.1.
   Acyl carrier protein + ATP + Octanoate (n-C8:0) => AMP + Octanoyl-ACP (n-C8:0ACP) + Diphosphate  (cytosol)
   Genes: G_ST2785553822 or ST2785555910 or ST2785557628

53. Fatty-acyl-ACP hydrolase, EC 3.1.2.14
   H2O + Cis-tetradec-7-enoyl-[acyl-carrier protein] (n-C14:1) => Acyl carrier protein + H+ + Tetradecenoate (n-C14:1)  (cytosol)
   Genes: ST2785555695

54. Trans-2-decenoyl-ACP isomerase
   Trans-Dec-2-enoyl-[acyl-carrier protein] <=> Cis-dec-3-enoyl-[acyl-carrier protein] (n-C10:1)  (cytosol)

55. 3-oxoacyl-[acyl-carrier-protein] synthase (n-C12:1), EC 2.3.1.41
   Cis-dec-3-enoyl-[acyl-carrier protein] (n-C10:1) + H+ + Malonyl-[acyl-carrier protein] => 3-oxo-cis-dodec-5-enoyl-[acyl-carrier protein] + Acyl carrier protein + CO2  (cytosol)
   Genes: G_ST2785555054 or ST2785555883 or ST2785557627

56. 3-oxoacyl-[acyl-carrier-protein] reductase (n-C12:1), EC 1.1.1.100
   3-oxo-cis-dodec-5-enoyl-[acyl-carrier protein] + H+ + NADPH => (R)-3-hydroxy-cis-dodec-5-enoyl-[acyl-carrier protein] + NADP+  (cytosol)
   Genes: G_ST2785557710 or ST2785558717 or ST2785559087 or ST2785559871 or ST2785560633

57. 3-hydroxyacyl-[acyl-carrier-protein] dehydratase (n-C12:1), EC 4.2.1.61
   (R)-3-hydroxy-cis-dodec-5-enoyl-[acyl-carrier protein] => H2O + Trans-3-cis-5-dodecenoyl-[acyl-carrier protein]  (cytosol)

58. Enoyl-[acyl-carrier-protein] reductase (NADH) (n-C12:1), EC 1.3.1.9
   H+ + NADH + Trans-3-cis-5-dodecenoyl-[acyl-carrier protein] => Cis-dodec-5-enoyl-[acyl-carrier protein] (n-C12:1) + NAD+  (cytosol)
   Genes: ST2785558034

59. 3-oxoacyl-[acyl-carrier-protein] synthase (n-C14:1), EC 2.3.1.41
   Cis-dodec-5-enoyl-[acyl-carrier protein] (n-C12:1) + H+ + Malonyl-[acyl-carrier protein] => 3-oxo-cis-myristol-7-eoyl-[acyl-carrier protein] + Acyl carrier protein + CO2  (cytosol)
   Genes: G_ST2785555054 or ST2785555883 or ST2785557627

60. 3-oxoacyl-[acyl-carrier-protein] reductase (n-C14:1), EC 1.1.1.100
   3-oxo-cis-myristol-7-eoyl-[acyl-carrier protein] + H+ + NADPH => (R)-3-hydroxy-cis-myristol-7-eoyl-[acyl-carrier protein] + NADP+  (cytosol)
   Genes: G_ST2785557710 or ST2785558717 or ST2785559087 or ST2785559871 or ST2785560633

61. 3-hydroxyacyl-[acyl-carrier-protein] dehydratase (n-C14:1), EC 4.2.1.61
   (R)-3-hydroxy-cis-myristol-7-eoyl-[acyl-carrier protein] => H2O + Trans-3-cis-7-myristoleoyl-[acyl-carrier protein]  (cytosol)

62. Enoyl-[acyl-carrier-protein] reductase (NADH) (n-C14:1), EC 1.3.1.9
   H+ + NADH + Trans-3-cis-7-myristoleoyl-[acyl-carrier protein] => NAD+ + Cis-tetradec-7-enoyl-[acyl-carrier protein] (n-C14:1)  (cytosol)
   Genes: ST2785558034

63. D-alanine-D-alanine ligase (reversible), EC 6.3.2.4
   2 D-Alanine + ATP <=> ADP + D-Alanyl-D-alanine + H+ + Phosphate  (cytosol)
   Genes: G_ST2785554827 or ST2785558844

64. UDP-N-acetylmuramoyl-L-alanyl-D-glutamyl-meso-2,6-diaminopimeloyl-D-alanyl-D-alanine synthetase, EC 6.3.2.10
   D-Alanyl-D-alanine + ATP + UDP-N-acetylmuramoyl-L-alanyl-D-gamma-glutamyl-meso-2,6-diaminopimelate => ADP + H+ + Phosphate + UDP-N-acetylmuramoyl-L-alanyl-D-glutamyl-meso-2,6-diaminopimeloyl-D-alanyl-D-alanine  (cytosol)
   Genes: ST2785557946

65. Phospho-N-acetylmuramoyl-pentapeptide-transferase (meso-2,6-diaminopimelate), EC 2.7.8.13
   Undecaprenyl phosphate + UDP-N-acetylmuramoyl-L-alanyl-D-glutamyl-meso-2,6-diaminopimeloyl-D-alanyl-D-alanine => Undecaprenyl-diphospho-N-acetylmuramoyl-L-alanyl-D-glutamyl-meso-2,6-diaminopimeloyl-D-alanyl-D-alanine + UMP  (cytosol)
   Genes: ST2785557947

66. UDP-N-acetylglucosamine-N-acetylmuramyl-(pentapeptide)pyrophosphoryl-undecaprenol N-acetylglucosamine transferase, EC 2.4.1.227
   UDP-N-acetyl-D-glucosamine + Undecaprenyl-diphospho-N-acetylmuramoyl-L-alanyl-D-glutamyl-meso-2,6-diaminopimeloyl-D-alanyl-D-alanine => H+ + Undecaprenyl-diphospho-N-acetylmuramoyl-(N-acetylglucosamine)-L-ala-D-glu-meso-2,6-diaminopimeloyl-D-ala-D-ala + UDP  (cytosol)
   Genes: ST2785557950

67. PBP substrate translocator
   Undecaprenyl-diphospho-N-acetylmuramoyl-(N-acetylglucosamine)-L-ala-D-glu-meso-2,6-diaminopimeloyl-D-ala-D-ala [cytosol] <=> Undecaprenyl-diphospho-N-acetylmuramoyl-(N-acetylglucosamine)-L-ala-D-glu-meso-2,6-diaminopimeloyl-D-ala-D-ala [extracellular space]
   Genes: ST2785556381

68. Fatty-acid-CoA ligase (decanoate transport via vectoral Co-A coupling)
   ATP [cytosol] + CoA [cytosol] + Decanoate (n-C10:0) [periplasm] + H+ [periplasm] => AMP [cytosol] + Decanoyl-CoA (n-C10:0CoA) [cytosol] + H+ [cytosol] + Diphosphate [cytosol]
   Genes: G_ST2785553756 or ST2785555868 or ST2785556504 or ST2785556841 or ST2785557898 or ST2785558336 or ST2785559185 or ST2785559601

69. Fatty-acid-CoA thioesterase (decanoate), EC 3.1.2.2
   Decanoyl-CoA (n-C10:0CoA) + H2O => CoA + Decanoate (n-C10:0) + H+  (cytosol)
   Genes: ST2785557346

70. Fatty-acid-CoA ligase (dodecanoate transport via vectoral Co-A coupling)
   ATP [cytosol] + CoA [cytosol] + Dodecanoate (n-C12:0) [periplasm] + H+ [periplasm] => AMP [cytosol] + Dodecanoyl-CoA (n-C12:0CoA) [cytosol] + H+ [cytosol] + Diphosphate [cytosol]
   Genes: G_ST2785553756 or ST2785555868 or ST2785556504 or ST2785556841 or ST2785557898 or ST2785558336 or ST2785559185 or ST2785559601

71. Fatty-acid-CoA thioesterase (dodecanoate), EC 3.1.2.2
   Dodecanoyl-CoA (n-C12:0CoA) + H2O => CoA + Dodecanoate (n-C12:0) + H+  (cytosol)
   Genes: ST2785557346

72. Fatty-acid-CoA ligase (tetradecanoate transport via vectoral Co-A coupling)
   ATP [cytosol] + CoA [cytosol] + H+ [periplasm] + Tetradecanoate (n-C14:0) [periplasm] => AMP [cytosol] + H+ [cytosol] + Diphosphate [cytosol] + Tetradecanoyl-CoA (n-C14:0CoA) [cytosol]
   Genes: G_ST2785553756 or ST2785555868 or ST2785556504 or ST2785556841 or ST2785557898 or ST2785558336 or ST2785559185 or ST2785559601

73. Fatty-acid-CoA thioesterase (tetradecanoate), EC 3.1.2.2
   H2O + Tetradecanoyl-CoA (n-C14:0CoA) => CoA + H+ + Tetradecanoate (n-C14:0)  (cytosol)
   Genes: G_ST2785557113 or ST2785557346

74. Fatty-acid-CoA ligase (tetradecenoate transport via vectoral Co-A coupling)
   ATP [cytosol] + CoA [cytosol] + H+ [periplasm] + Tetradecenoate (n-C14:1) [periplasm] => AMP [cytosol] + H+ [cytosol] + Diphosphate [cytosol] + Tetradecenoyl-CoA (n-C14:1CoA) [cytosol]
   Genes: G_ST2785553756 or ST2785555868 or ST2785556504 or ST2785556841 or ST2785557898 or ST2785558336 or ST2785559185 or ST2785559601

75. Fatty-acid-CoA thioesterase (tetradecenoate)
   H2O + Tetradecenoyl-CoA (n-C14:1CoA) => CoA + H+ + Tetradecenoate (n-C14:1)  (cytosol)
   Genes: ST2785557346

76. Fatty-acid-CoA ligase (hexadecanoate transport via vectoral Co-A coupling)
   ATP [cytosol] + CoA [cytosol] + H+ [periplasm] + Hexadecanoate (n-C16:0) [periplasm] => AMP [cytosol] + H+ [cytosol] + Palmitoyl-CoA (n-C16:0CoA) [cytosol] + Diphosphate [cytosol]
   Genes: G_ST2785553756 or ST2785555868 or ST2785556504 or ST2785556841 or ST2785557898 or ST2785558336 or ST2785559185 or ST2785559601

77. Fatty-acid-CoA thioesterase (hexadecanoate), EC 3.1.2.22
   H2O + Palmitoyl-CoA (n-C16:0CoA) => CoA + H+ + Hexadecanoate (n-C16:0)  (cytosol)
   Genes: G_ST2785557113 or ST2785557346

78. Fatty-acid-CoA ligase (hexadecenoate transport via vectoral Co-A coupling)
   ATP [cytosol] + CoA [cytosol] + H+ [periplasm] + Hexadecenoate (n-C16:1) [periplasm] => AMP [cytosol] + H+ [cytosol] + Hexadecenoyl-CoA (n-C16:1CoA) [cytosol] + Diphosphate [cytosol]
   Genes: G_ST2785553756 or ST2785555868 or ST2785556504 or ST2785556841 or ST2785557898 or ST2785558336 or ST2785559185 or ST2785559601

79. Fatty-acid-CoA thioesterase (hexadecenoate)
   H2O + Hexadecenoyl-CoA (n-C16:1CoA) => CoA + H+ + Hexadecenoate (n-C16:1)  (cytosol)
   Genes: G_ST2785557113 or ST2785557346

80. Fatty-acid-CoA ligase (octadecanoate transport via vectoral Co-A coupling)
   ATP [cytosol] + CoA [cytosol] + H+ [periplasm] + Octadecanoate (n-C18:0) [periplasm] => AMP [cytosol] + H+ [cytosol] + Diphosphate [cytosol] + Stearoyl-CoA (n-C18:0CoA) [cytosol]
   Genes: G_ST2785553756 or ST2785555868 or ST2785556504 or ST2785556841 or ST2785557898 or ST2785558336 or ST2785559185 or ST2785559601

81. Fatty-acid-CoA thioesterase (octadecanoate), EC 3.1.2.2
   H2O + Stearoyl-CoA (n-C18:0CoA) => CoA + H+ + Octadecanoate (n-C18:0)  (cytosol)
   Genes: ST2785557346

82. Fatty-acid-CoA ligase (octadecenoate transport via vectoral Co-A coupling)
   ATP [cytosol] + CoA [cytosol] + H+ [periplasm] + Octadecenoate (n-C18:1) [periplasm] => AMP [cytosol] + H+ [cytosol] + Octadecenoyl-CoA (n-C18:1CoA) [cytosol] + Diphosphate [cytosol]
   Genes: G_ST2785553756 or ST2785555868 or ST2785556504 or ST2785556841 or ST2785557898 or ST2785558336 or ST2785559185 or ST2785559601

83. Fatty-acid-CoA thioesterase (octadecenoate)
   H2O + Octadecenoyl-CoA (n-C18:1CoA) => CoA + H+ + Octadecenoate (n-C18:1)  (cytosol)
   Genes: ST2785557346

84. Fatty-acid-CoA ligase (hexanoate transport via vectoral Co-A coupling)
   ATP [cytosol] + CoA [cytosol] + H+ [periplasm] + Hexanoate (n-C6:0) [periplasm] => AMP [cytosol] + H+ [cytosol] + Hexanoyl-CoA (n-C6:0CoA) [cytosol] + Diphosphate [cytosol]
   Genes: G_ST2785553756 or ST2785555868 or ST2785556504 or ST2785556841 or ST2785557898 or ST2785558336 or ST2785559185 or ST2785559601

85. Fatty-acid-CoA thioesterase (hexanoate)
   H2O + Hexanoyl-CoA (n-C6:0CoA) => CoA + H+ + Hexanoate (n-C6:0)  (cytosol)
   Genes: ST2785557346

86. Fatty-acid-CoA ligase (octanoate transport via vectoral Co-A coupling)
   ATP [cytosol] + CoA [cytosol] + H+ [periplasm] + Octanoate (n-C8:0) [periplasm] => AMP [cytosol] + H+ [cytosol] + Octanoyl-CoA (n-C8:0CoA) [cytosol] + Diphosphate [cytosol]
   Genes: G_ST2785553756 or ST2785555868 or ST2785556504 or ST2785556841 or ST2785557898 or ST2785558336 or ST2785559185 or ST2785559601

87. Fatty-acid-CoA thioesterase (octanoate)
   H2O + Octanoyl-CoA (n-C8:0CoA) => CoA + H+ + Octanoate (n-C8:0)  (cytosol)
   Genes: ST2785557346

88. Glucosamine-1-phosphate N-acetyltransferase, EC 2.3.1.157
   Acetyl-CoA + D-Glucosamine 1-phosphate => N-Acetyl-D-glucosamine 1-phosphate + CoA + H+  (cytosol)
   Genes: ST2785557038

89. UDP-N-acetylglucosamine diphosphorylase, EC 2.7.7.23
   N-Acetyl-D-glucosamine 1-phosphate + H+ + UTP => Diphosphate + UDP-N-acetyl-D-glucosamine  (cytosol)
   Genes: ST2785557038

90. UDP-N-acetylglucosamine 2-epimerase, EC 5.1.3.14
   UDP-N-acetyl-D-glucosamine <=> UDP-N-acetyl-D-mannosamine  (cytosol)
   Genes: G_ST2785559319 or ST2785560410

91. UDP-N-acetylglucosamine 1-carboxyvinyltransferase, EC 2.5.1.7
   Phosphoenolpyruvate + UDP-N-acetyl-D-glucosamine => Phosphate + UDP-N-acetyl-3-O-(1-carboxyvinyl)-D-glucosamine  (cytosol)
   Genes: G_ST2785554497 or ST2785557188

92. UDP-N-acetylenolpyruvoylglucosamine reductase, EC 1.3.1.98
   H+ + NADPH + UDP-N-acetyl-3-O-(1-carboxyvinyl)-D-glucosamine => NADP+ + UDP-N-acetylmuramate  (cytosol)
   Genes: ST2785555689

93. UDP-N-acetylmuramoyl-L-alanine synthetase, EC 6.3.2.8
   L-Alanine + ATP + UDP-N-acetylmuramate => ADP + H+ + Phosphate + UDP-N-acetylmuramoyl-L-alanine  (cytosol)
   Genes: ST2785554446

94. UDP-N-acetylmuramoyl-L-alanyl-D-glutamate synthetase, EC 6.3.2.9
   ATP + D-Glutamate + UDP-N-acetylmuramoyl-L-alanine => ADP + H+ + Phosphate + UDP-N-acetylmuramoyl-L-alanyl-D-glutamate  (cytosol)
   Genes: ST2785557948

95. UDP-N-acetylmuramoyl-L-alanyl-D-glutamyl-meso-2,6-diaminopimelate synthetase, EC 6.3.2.13
   Meso-2,6-Diaminoheptanedioate + ATP + UDP-N-acetylmuramoyl-L-alanyl-D-glutamate => ADP + H+ + Phosphate + UDP-N-acetylmuramoyl-L-alanyl-D-gamma-glutamyl-meso-2,6-diaminopimelate  (cytosol)
   Genes: G_ST2785557945 or ST2785558788

96. Alpha-D-glucose cytidylyltransferase, EC 2.7.7.33
   CTP + D-Glucose 1-phosphate + H+ <=> Diphosphate + CDP-glucose  (cytosol)

97. CDP glucose 4 6 dehydratase, EC 4.2.1.45
   CDP-glucose => H2O + CDP-4-dehydro-6-deoxy-D-glucose  (cytosol)

98. CDP 4 dehydro 6 deoxyglucose reductase
   H+ + NADH + CDP-4-dehydro-6-deoxy-D-glucose => H2O + NAD+ + CDP-4-dehydro-3-6-dideoxy-D-glucose  (cytosol)

99. CDP abequose synthase
   H+ + NADH + CDP-4-dehydro-3-6-dideoxy-D-glucose => NAD+ + CDP-abequose  (cytosol)

100. Glucose-1-phosphate thymidylyltransferase, EC 2.7.7.24
   DTTP + D-Glucose 1-phosphate + H+ => DTDPglucose + Diphosphate  (cytosol)
   Genes: ST2785555662

101. DTDPglucose 4,6-dehydratase, EC 4.2.1.46
   DTDPglucose => DTDP-4-dehydro-6-deoxy-D-glucose + H2O  (cytosol)
   Genes: G_ST2785555661 or ST2785557964

102. DTDP-4-dehydrorhamnose 3,5-epimerase, EC 5.1.3.13
   DTDP-4-dehydro-6-deoxy-D-glucose => DTDP-4-dehydro-6-deoxy-L-mannose  (cytosol)
   Genes: ST2785555663

103. DTDP-4-dehydrorhamnose reductase, EC 1.1.1.133
   DTDP-4-dehydro-6-deoxy-L-mannose + H+ + NADPH => DTDP-L-rhamnose + NADP+  (cytosol)
   Genes: ST2785555660

104. UTP-glucose-1-phosphate uridylyltransferase (irreversible), EC 2.7.7.9
   D-Glucose 1-phosphate + H+ + UTP => Diphosphate + UDPglucose  (cytosol)
   Genes: ST2785556989

105. UDPglucose 6-dehydrogenase, EC 1.1.1.22
   H2O + 2 NAD+ + UDPglucose => 3 H+ + 2 NADH + UDP-D-glucuronate  (cytosol)
   Genes: G_ST2785557106 or ST2785559320

106. Glutamine-fructose-6-phosphate transaminase, EC 2.6.1.16
   D-Fructose 6-phosphate + L-Glutamine => D-Glucosamine 6-phosphate + L-Glutamate  (cytosol)
   Genes: G_ST2785555614 or ST2785557325 or ST2785559007

107. Phosphoglucosamine mutase, EC 5.4.2.10
   D-Glucosamine 1-phosphate <=> D-Glucosamine 6-phosphate  (cytosol)

108. Glutamate racemase, EC 5.1.1.3
   D-Glutamate <=> L-Glutamate  (cytosol)
   Genes: ST2785558953

109. Myo-inositol 1-phosphatase, EC 3.1.3.25
   H2O + 1D-myo-Inositol 1-phosphate => Myo-Inositol + Phosphate  (cytosol)
   Genes: G_ST2785554576 or ST2785558854

110. O-antigen Acetyl-Transferase
   Acetyl-CoA + Undecaprenyl diphosphate galactose-rhamnose-mannose-abequose => CoA + Undecaprenyl diphosphate galactose-rhamnose-mannose-abequose-acetyl  (cytosol)

111. Undecaprenyl-diphosphatase
   H2O + Undecaprenyl diphosphate => H+ + Phosphate + Undecaprenyl phosphate  (cytosol)
   Genes: G_ST2785556662 or ST2785558728 or ST2785559521

112. Undecaprenyl phosphate 4-amino-4-deoxy L-arabinose synthase
   Undecaprenyl phosphate + Uridine 5''-diphospho-{beta}-4-deoxy-4-amino-L-arabinose => Undecaprenyl phosphate-4-amino-4-deoxy-L-arabinose + UDP  (cytosol)
   Genes: ST2785557497

113. GDP-mannose phyrophosphatase, EC 3.6.1.21
   GDP-D-mannose + H2O => GMP + 2 H+ + D-Mannose 1-phosphate  (cytosol)
   Genes: ST2785559783

114. Mannose-1-phosphate guanylyltransferase (GDP), EC 2.7.7.22
   GDP + H+ + D-Mannose 1-phosphate => GDP-D-mannose + Phosphate  (cytosol)
   Genes: ST2785557115

Subsystem: Cell Envelope Biosynthesis